One subsystem of KBase model GCF_000317675.1, a genome-scale metabolic model of Cyanobacterium aponinum PCC 10605: 17 reactions and 11 genes.
The model file names no subsystems; reactions are grouped by the subsystem or pathway that their identifiers have in BiGG, VMH, KEGG or MetaCyc, so a group may be only a fragment of its pathway.

1. rxn03397_c0, EC 2.1.1.201
   S-Adenosyl-L-methionine + 2-Octaprenyl-6-methoxy-1,4-benzoquinone -> S-Adenosyl-homocysteine + H+ + 2-Octaprenyl-3-methyl-6-methoxy-1,4-benzoquinone  (cytosol)
   Genes: CYAN10605_RS12250

2. 2-Octaprenyl-3-methyl-6-methoxy-1,4-benzoquinone ,NADPH2:oxygen oxidoreductase, EC 1.14.13.-
   NADPH + O2 + H+ + 2-Octaprenyl-3-methyl-6-methoxy-1,4-benzoquinone -> H2O + NADP + 2-Octaprenyl-3-methyl-5-hydroxy-6-methoxy-1,4-benzoquinone  (cytosol)

3. 3-demethylubiquinone-9 3-o-methyltransferase, EC 2.1.1.64
   S-Adenosyl-L-methionine + 2-Octaprenyl-3-methyl-5-hydroxy-6-methoxy-1,4-benzoquinone -> S-Adenosyl-homocysteine + H+ + Ubiquinone-8  (cytosol)

4. L-Tyrosine:2-oxoglutarate aminotransferase, EC 2.6.1.1, 2.6.1.5, 2.6.1.57
   2-Oxoglutarate + L-Tyrosine <-> L-Glutamate + p-hydroxyphenylpyruvate  (cytosol)
   Genes: (CYAN10605_RS00485 and CYAN10605_RS02070 and CYAN10605_RS11315) or CYAN10605_RS04480

5. rxn04674, EC 2.1.1.163
   S-Adenosyl-L-methionine + Demethylphylloquinone -> S-Adenosyl-homocysteine + H+ + Vitamin K1  (cytosol)
   Genes: CYAN10605_RS12250 or CYAN10605_RS12250

6. Chorismate hydroxymutase, EC 5.4.4.2, 5.4.99.6
   Chorismate <-> Isochorismate  (cytosol)
   Genes: CYAN10605_RS02335

7. 2-succinyl-5-enolpyruvyl-6-hydroxy-3-cyclohexene-1-carboxylate synthase, EC 2.2.1.9
   2-Oxoglutarate + H+ + Isochorismate -> CO2 + 2-Succinyl-5-enolpyruvyl-6-hydroxy-3-cyclohexene-1-carboxylate  (cytosol)
   Genes: CYAN10605_RS07445

8. 2-succinyl-6-hydroxy-2,4-cyclohexadiene-1-carboxylate synthase, EC 4.2.99.20
   2-Succinyl-5-enolpyruvyl-6-hydroxy-3-cyclohexene-1-carboxylate -> Pyruvate + SHCHC  (cytosol)

9. (1R,6R)-6-hydroxy-2-succinylcyclohexa-2,4-diene-1-carboxylate hydrolyase (2-succinylbenzoate-forming), EC 4.2.1.113
   SHCHC -> H2O + Succinylbenzoate  (cytosol)
   Genes: CYAN10605_RS03050

10. O-Succinylbenzoate:CoA ligase (AMP-forming), EC 6.2.1.26
   ATP + CoA + Succinylbenzoate -> PPi + AMP + H+ + Succinylbenzoyl-CoA  (cytosol)
   Genes: CYAN10605_RS01670

11. O-Succinylbenzoyl-CoA 1,4-dihydroxy-2-naphthoate-lyase, EC 4.1.3.36
   Succinylbenzoyl-CoA -> CoA + 1-4-Dihydroxy-2-naphthoate  (cytosol)
   Genes: CYAN10605_RS06665

12. 4-(2-carboxyphenyl)-4-oxobutanoyl-CoA dehydratase (cyclizing), EC 4.1.3.36
   H+ + Succinylbenzoyl-CoA -> H2O + 1,4-Dihydroxy-2-naphthoyl-CoA  (cytosol)
   Genes: CYAN10605_RS06665

13. S-adenosyl-L-methionine:3-(all-trans-octaprenyl)benzene-1,2-diol 2-O-methyltransferase, EC 2.1.1.222
   S-Adenosyl-L-methionine + 2-Octaprenyl-6-hydroxyphenol -> S-Adenosyl-homocysteine + H+ + 2-Octaprenyl-6-methoxyphenol  (cytosol)

14. chorismate pyruvate-lyase (4-hydroxybenzoate-forming), EC 4.1.3.40
   Chorismate -> Pyruvate + 4-Hydroxybenzoate  (cytosol)

15. solanesyl-diphosphate:4-hydroxybenzoate nonaprenyltransferase, EC 2.5.1.39
   4-Hydroxybenzoate + Solanesyl diphosphate <-> PPi + H+ + Nonaprenyl-4-hydroxybenzoate  (cytosol)
   Genes: CYAN10605_RS08735

16. all-trans-octaprenyl-diphosphate:4-hydroxybenzoate 3-octaprenyltransferase, EC 2.5.1.-, 2.5.1.39
   4-Hydroxybenzoate + Farnesylfarnesylgeraniol -> PPi + H+ + 3-Octaprenyl-4-hydroxybenzoate  (cytosol)
   Genes: CYAN10605_RS08735

17. 3-octaprenyl-4-hydroxybenzoate carboxy-lyase, EC 4.1.1.-
   H+ + 3-Octaprenyl-4-hydroxybenzoate -> CO2 + 2-Octaprenylphenol  (cytosol)

Genes: CYAN10605_RS06665, CYAN10605_RS08735, CYAN10605_RS12250, CYAN10605_RS00485, CYAN10605_RS02070, CYAN10605_RS11315, CYAN10605_RS04480, CYAN10605_RS07445, CYAN10605_RS01670, CYAN10605_RS02335, CYAN10605_RS03050

Subsystem: Ubiquinone and other terpenoid-quinone biosynthesis